Pathway: ABC transporters - Arthrobacter sp. Hiyo8
KEGG pathway arh02010
Organism: Arthrobacter sp. Hiyo8 (Prokaryotes > Bacteria > Actinomycetota > Arthrobacter)
Projected from a reference pathway through KEGG orthologs, so not all of it need apply to this organism.
Class: Environmental Information Processing > Membrane transport

[Interactions and regulation (reference wiring, genes placed by orthology)]
  Orthophosphate is linked to the complex of AHiyo8_33000 [pstB] + AHiyo8_33020 [pstA] + AHiyo8_33050 [pstC] + AHiyo8_33060 [pstS] group (AHiyo8_33060 [pstS], AHiyo8_55480 [pstS], AHiyo8_pI68910 [pstS], AHiyo8_pI68960 [pstS]) (relation type not given).
  Alkanesulfonate is linked to the complex of AHiyo8_03520 [ssuB] group (AHiyo8_03520 [ssuB], AHiyo8_20050 [ssuB], AHiyo8_47950 [ssuB], AHiyo8_pI67370 [ssuB]) + AHiyo8_03530 [ssuC] group (AHiyo8_03530 [ssuC], AHiyo8_20040 [ssuC], AHiyo8_47960 [ssuC], AHiyo8_pI67390 [ssuC]) + AHiyo8_03550 [ssuA] group (AHiyo8_03550 [ssuA], AHiyo8_03560 [ssuA], AHiyo8_20030 [ssuA], AHiyo8_47940 [ssuA], AHiyo8_pI67400 [ssuA]) (relation type not given).
  Lipo-oligosaccharide is linked to the complex of AHiyo8_18450 [nodI] + AHiyo8_18430 [nodJ]/AHiyo8_18440 [nodJ] (relation type not given).
  Hemine is linked to the complex of AHiyo8_35220 [hrtA] + AHiyo8_35230 [hrtB] (relation type not given).
  Fe3+ is linked to the complex of AHiyo8_23600 [afuC] + AHiyo8_23580 [afuB] + AHiyo8_23560 [afuA]/AHiyo8_36480 [afuA] (relation type not given).
  Molybdate is linked to the complex of AHiyo8_34130 [modC] + AHiyo8_34150 [modB] + AHiyo8_23460 [modA] (relation type not given).
  L-Cystine is linked to the complex of AHiyo8_22590 [tcyB] + AHiyo8_22580 [tcyA] (relation type not given).
  L-Glutamate is linked to the complex of AHiyo8_53420 [gluA] + AHiyo8_53380 [gluD] + AHiyo8_53390 [gluC] + AHiyo8_53410 [gluB] (relation type not given).
  Lipoprotein is linked to AHiyo8_42120 [lolD] (relation type not given).
  Maltose/Maltodextrin is linked to AHiyo8_25590 [msmX] (relation type not given).
  Betaine/Choline/L-Proline is linked to the complex of AHiyo8_21750 [proV] + AHiyo8_07790 [proW]/AHiyo8_21760 [proW]/AHiyo8_21770 [proW] + AHiyo8_07810 [proX]/AHiyo8_21780 [proX] (relation type not given).
  Betaine/Choline/L-Proline is linked to the complex of AHiyo8_42470 [opuA] + AHiyo8_42440 [opuBD] group (AHiyo8_42440 [opuBD], AHiyo8_42450 [opuBD], AHiyo8_52770 [opuBD], AHiyo8_52780 [opuBD], AHiyo8_52790 [opuBD]) + AHiyo8_42430 [opuC]/AHiyo8_52800 [opuC] (relation type not given).
  Galactose oligosaccharide/Cyclomaltodextrin/Maltodextrin is linked to AHiyo8_25590 [msmX] (relation type not given).
  L-Valine/L-Leucine/L-Isoleucine is linked to the complex of AHiyo8_17920 [livF] + AHiyo8_17940 [livG] + AHiyo8_17950 [livM] + AHiyo8_17960 [livH] + AHiyo8_17970 [livK] (relation type not given).
  Melibiose/Raffinose/Isomaltotriose is linked to the complex of AHiyo8_25590 [msmX] + AHiyo8_03950 [msmG]/AHiyo8_36910 [msmG] + AHiyo8_03920 [msmF]/AHiyo8_31260 [msmF]/AHiyo8_36940 [msmF] + AHiyo8_31270 [msmE]/AHiyo8_36960 [msmE] (relation type not given).
  Mannitol/D-Sorbitol is linked to AHiyo8_25590 [msmX] (relation type not given).
  Sucrose/Maltose/alpha,alpha-Trehalose is linked to AHiyo8_25590 [msmX] (relation type not given).
  Oligopeptide is linked to the complex of AHiyo8_53160 [oppF] + AHiyo8_53150 [oppD]/AHiyo8_53160 [oppF] + AHiyo8_53110 [oppB] + AHiyo8_53100 [oppA] (relation type not given).
  alpha,alpha-Trehalose/Maltose is linked to the complex of AHiyo8_30240 [thuG] + AHiyo8_30250 [thuF] + AHiyo8_30270 [thuE] (relation type not given).
  N-Acetyl-D-glucosamine is linked to the complex of AHiyo8_29560 [ngcG] + AHiyo8_29580 [ngcF] + AHiyo8_29600 [ngcE] (relation type not given).
  Glutathione is linked to the complex of AHiyo8_53050 [gsiD] + AHiyo8_53020 [gsiC] (relation type not given).
  Cellobiose is linked to AHiyo8_25590 [msmX] (relation type not given).
  alpha-1,5-L-Arabinobiose/alpha-1,5-L-Arabinotriose/alpha-1,5-L-Arabinotetraose is linked to AHiyo8_25590 [msmX] (relation type not given).
  Chitobiose is linked to the complex of AHiyo8_35940 [dasC] + AHiyo8_35930 [dasB] + AHiyo8_35910 [dasA] + AHiyo8_25590 [msmX] (relation type not given).
  Coelichelin/Fe-enterobactin is linked to the complex of AHiyo8_38910 [fagD] + AHiyo8_38930 [fepG] (relation type not given).
  D-Glucose/D-Mannose is linked to AHiyo8_25590 [msmX] (relation type not given).
  Adenosine/Inosine/Uridine is linked to the complex of AHiyo8_18230 [bmpA] + AHiyo8_18150 [nupC] + AHiyo8_18220 [nupA] + AHiyo8_18160 [nupB] (relation type not given).
  D-Xylose is linked to the complex of AHiyo8_05910 [xylG] + AHiyo8_05920 [xylH] + AHiyo8_05890 [xylF] (relation type not given).
  AI-2/D-Ribose/D-Xylose is linked to the complex of AHiyo8_03220 [rbsA] group (AHiyo8_03220 [rbsA], AHiyo8_31750 [rbsA], AHiyo8_38560 [rbsA], AHiyo8_pI66280 [rbsA]) + AHiyo8_03260 [rbsC] group (AHiyo8_03260 [rbsC], AHiyo8_31740 [rbsC], AHiyo8_38570 [rbsC], AHiyo8_pI66300 [rbsC]) + AHiyo8_31760 [rbsB]/AHiyo8_38580 [rbsB]/AHiyo8_pI66290 [rbsB] (relation type not given).
  Biotin is linked to the complex of AHiyo8_63120 [bioN] + AHiyo8_63130 [bioM] + AHiyo8_63140 [bioY] (relation type not given).
  Biotin is linked to the complex of AHiyo8_39830 [ecfT] + AHiyo8_63140 [bioY] (relation type not given).
  sn-Glycerol 3-phosphate is linked to the complex of AHiyo8_50970 [ugpE] + AHiyo8_50990 [ugpA] + AHiyo8_50960 [ugpB] (relation type not given).

[Genes]
  AHiyo8_03550: ABC transporter substrate binding protein [K15553]
  AHiyo8_03560: ABC transporter substrate binding protein [K15553]
  AHiyo8_20030: putative binding protein YtlA [K15553]
  AHiyo8_47940: putative binding protein BRA1186/BS1330_II1177 [K15553]
  AHiyo8_pI67400: putative binding protein YtlA [K15553]
  AHiyo8_03530: uncharacterized ABC transporter permease protein YtlD [K15554]
  AHiyo8_20040: uncharacterized ABC transporter permease protein YtlD [K15554]
  AHiyo8_47960: bicarbonate transport system permease protein CmpB [K15554]
  AHiyo8_pI67390: uncharacterized ABC transporter permease protein YtlD [K15554]
  AHiyo8_03520: uncharacterized ABC transporter ATP-binding protein MJ0412 [K15555; EC 7.6.2.14]
  AHiyo8_20050: uncharacterized ABC transporter ATP-binding protein MJ0412 [K15555; EC 7.6.2.14]
  AHiyo8_47950: uncharacterized ABC transporter ATP-binding protein MJ0412 [K15555; EC 7.6.2.14]
  AHiyo8_pI67370: uncharacterized ABC transporter ATP-binding protein MJ0412 [K15555; EC 7.6.2.14]
  AHiyo8_23460: molybdate-binding protein [K02020]
  AHiyo8_34150: molybdenum transport system permease protein ModB [K02018]
  AHiyo8_34130: molybdenum import ATP-binding protein ModC [K02017; EC 7.3.2.5]
  AHiyo8_23560: fe(3+)-binding periplasmic protein [K02012]
  AHiyo8_36480: fe(3+)-binding periplasmic protein [K02012]
  AHiyo8_23580: fe(3+)-transport system permease protein SfuB [K02011]
  AHiyo8_23600: fe(3+) ions import ATP-binding protein FbpC 1 [K02010; EC 7.2.2.7]
  AHiyo8_07810: substrate-Binding region of ABC-type glycine betaine transport system protein [K02002]
  AHiyo8_21780: substrate-Binding region of ABC-type glycine betaine transport system protein [K02002]
  AHiyo8_07790: glycine betaine/carnitine transport permease protein GbuB [K02001]
  AHiyo8_21760: glycine betaine transport system permease protein OpuAB [K02001]
  AHiyo8_21770: glycine betaine/carnitine transport permease protein GbuB [K02001]
  AHiyo8_21750: glycine betaine transport ATP-binding protein OpuAA [K02000; EC 7.6.2.9]
  AHiyo8_42430: choline-binding protein [K05845]
  AHiyo8_52800: substrate-Binding region of ABC-type glycine betaine transport system protein [K05845]
  AHiyo8_42440: glycine betaine/carnitine/choline transport system permease protein OpuCB [K05846]
  AHiyo8_42450: putative osmoprotectant uptake system permease protein YehY [K05846]
  AHiyo8_52770: choline transport system permease protein OpuBB [K05846]
  AHiyo8_52780: hypothetical protein [K05846]
  AHiyo8_52790: carnitine transport permease protein OpuCB [K05846]
  AHiyo8_42470: carnitine transport ATP-binding protein OpuCA [K05847; EC 7.6.2.9]
  AHiyo8_25590: sn-glycerol-3-phosphate import ATP-binding protein UgpC [K10112; EC 7.5.2.-]
  AHiyo8_31270: uncharacterized ABC transporter extracellular-binding protein PH1039 [K10117]
  AHiyo8_36960: uncharacterized ABC transporter extracellular-binding protein YurO [K10117]
  AHiyo8_03920: probable starch degradation products transport system permease protein AmyD [K10118]
  AHiyo8_31260: probable ABC transporter permease protein YurN [K10118]
  AHiyo8_36940: probable ABC transporter permease protein YurN [K10118]
  AHiyo8_03950: multiple sugar-binding transport system permease protein MsmG [K10119]
  AHiyo8_36910: putative ABC transporter permease protein ORF2 [K10119]
  AHiyo8_30270: trehalose/maltose-binding protein MalE [K10236]
  AHiyo8_30250: trehalose transport system permease protein SugA [K10237]
  AHiyo8_30240: trehalose transport system permease protein SugB [K10238]
  AHiyo8_29600: hypothetical protein [K10200]
  AHiyo8_29580: probable ABC transporter permease protein YurN [K10201]
  AHiyo8_29560: probable ABC transporter permease protein YurM [K10202]
  AHiyo8_35910: trehalose/maltose-binding protein MalE [K17329]
  AHiyo8_35930: probable ABC transporter permease protein BRA0749/BS1330_II0742 [K17330]
  AHiyo8_35940: putative ABC transporter permease protein ORF1 [K17331]
  AHiyo8_18780: multiple sugar-binding periplasmic receptor ChvE [K10546]
  AHiyo8_20590: multiple sugar-binding periplasmic receptor ChvE [K10546]
  AHiyo8_18770: ribose transport system permease protein RbsC [K10547]
  AHiyo8_20560: xylose transport system permease protein XylH [K10547]
  AHiyo8_18730: L-arabinose transport ATP-binding protein AraG [K10548; EC 7.5.2.-]
  AHiyo8_20570: L-arabinose transport ATP-binding protein AraG [K10548; EC 7.5.2.-]
  AHiyo8_18230: uncharacterized lipoprotein YufN [K07335]
  AHiyo8_18160: uncharacterized ABC transporter permease protein YufP [K23535]
  AHiyo8_18150: uncharacterized ABC transporter permease protein YufQ [K23536]
  AHiyo8_18220: uncharacterized ABC transporter ATP-binding protein YufO [K23537]
  AHiyo8_31760: hypothetical protein [K10439]
  AHiyo8_38580: D-allose-binding periplasmic protein [K10439]
  AHiyo8_pI66290: D-ribose-binding periplasmic protein [K10439]
  AHiyo8_03260: D-allose transport system permease protein AlsC [K10440]
  AHiyo8_31740: ribose transport system permease protein RbsC [K10440]
  AHiyo8_38570: ribose transport system permease protein RbsC [K10440]
  AHiyo8_pI66300: ribose transport system permease protein RbsC [K10440]
  AHiyo8_03220: ribose import ATP-binding protein RbsA [K10441; EC 7.5.2.7]
  AHiyo8_31750: ribose import ATP-binding protein RbsA [K10441; EC 7.5.2.7]
  AHiyo8_38560: putative ribose/galactose/methyl galactoside import ATP-binding protein 1 [K10441; EC 7.5.2.7]
  AHiyo8_pI66280: xylose import ATP-binding protein XylG [K10441; EC 7.5.2.7]
  AHiyo8_05890: D-xylose-binding periplasmic protein [K10543]
  AHiyo8_05920: xylose transport system permease protein XylH [K10544]
  AHiyo8_05910: ribose import ATP-binding protein RbsA 2 [K10545; EC 7.5.2.10]
  AHiyo8_50960: sn-glycerol-3-phosphate-binding periplasmic protein UgpB [K05813]
  AHiyo8_50990: sn-glycerol-3-phosphate transport system permease protein UgpA [K05814]
  AHiyo8_50970: sn-glycerol-3-phosphate transport system permease protein UgpE [K05815]
  AHiyo8_33060: phosphate-binding protein PstS 3 [K02040]
  AHiyo8_55480: phosphate-binding protein PstS [K02040]
  AHiyo8_pI68910: phosphate-Binding protein [K02040]
  AHiyo8_pI68960: phosphate-Binding protein [K02040]
  AHiyo8_33050: phosphate transport system permease protein PstC 2 [K02037]
  AHiyo8_33020: phosphate transport system permease protein PstA [K02038]
  AHiyo8_33000: phosphate import ATP-binding protein PstB [K02036; EC 7.3.2.1]
  AHiyo8_53410: glutamine-binding protein [K10005]
  AHiyo8_53390: glutamate transport system permease protein GluC [K10006]
  AHiyo8_53380: glutamate transport system permease protein GluD [K10007]
  AHiyo8_53420: glutamate transport ATP-binding protein GluA [K10008; EC 7.4.2.1]
  AHiyo8_22580: L-cystine-binding protein TcyA [K02424]
  AHiyo8_22590: L-cystine transport system permease protein TcyB [K10009]
  AHiyo8_17970: leucine-, isoleucine-, valine-, threonine-, and alanine-binding protein [K01999]
  AHiyo8_17960: high-affinity branched-chain amino acid transport system permease protein LivH [K01997]
  AHiyo8_17950: high-affinity branched-chain amino acid transport system permease protein BraE [K01998]
  AHiyo8_17940: high-affinity branched-chain amino acid transport ATP-binding protein LivG [K01995]
  AHiyo8_17920: high-affinity branched-chain amino acid transport ATP-binding protein LivF [K01996]
  AHiyo8_53100: dipeptide-binding protein DppE [K15580]
  AHiyo8_53110: glutathione transport system permease protein GsiC [K15581]
  AHiyo8_53150: oligopeptide transport ATP-binding protein OppD [K15583]
  AHiyo8_53160: glutathione import ATP-binding protein GsiA [K10823, K15583]
  AHiyo8_53020: dipeptide transport system permease protein DppB [K13890]
  AHiyo8_53050: putative peptide transport permease protein Mb1313c [K13891]
  AHiyo8_38910: fe(3+)-citrate-binding protein YfmC [K25286]
  AHiyo8_38930: probable siderophore transport system permease protein YfiZ [K23187]
  AHiyo8_63140: biotin transporter BioY [K03523]
  AHiyo8_63120: energy-coupling factor transporter transmembrane protein BioN [K16783]
  AHiyo8_63130: putative ABC transporter ATP-binding protein BH02760 [K16784; EC 7.6.2.-]
  AHiyo8_39830: energy-coupling factor transporter transmembrane protein EcfT [K16785]
  AHiyo8_18430: nodulation protein J [K09694]
  AHiyo8_18440: hypothetical protein [K09694]
  AHiyo8_18450: nod factor export ATP-binding protein I [K09695]
  AHiyo8_35230: putative hemin transport system permease protein HrtB [K09813]
  AHiyo8_35220: uncharacterized ABC transporter ATP-binding protein MJ0796 [K09814; EC 7.6.2.-]
  AHiyo8_42120: lipoprotein-releasing system ATP-binding protein LolD [K09810; EC 7.6.2.-]
  AHiyo8_55700: cell division protein FtsX [K09811]
  AHiyo8_55690: cell division ATP-binding protein FtsE [K09812]
  AHiyo8_21150: uncharacterized ABC transporter ATP-binding protein Mb1304c [K18887]
  AHiyo8_42590: uncharacterized ABC transporter ATP-binding protein Mb1304c [K18887]
  AHiyo8_21140: uncharacterized ABC transporter ATP-binding protein Mb1303c [K18888]
  AHiyo8_42600: uncharacterized ABC transporter ATP-binding protein Mb1303c [K18888]
  AHiyo8_11030: ATP-binding/permease protein CydD [K16013]
  AHiyo8_35390: macrolide export ATP-binding/permease protein MacB [K05685; EC 7.6.2.-]
